succinate to cytochrome c oxidase via plastocyanin in an organism or community that the file does not name
Subsystem of Fischerella-sp-NIES-3754 (paromita98/RECONSTRUCTION-OF-GENOME-SCALE-METABOLIC-MODEL), a genome-scale metabolic model of an organism or community that the file does not name. It holds 11 reactions and 7 genes.

reaction | equation | compartment | EC | gene rule | PMID
Ferrocytochrome-c:oxygen oxidoreductase | 4 H+ + O2 + 4 Cytochrome c2+ -> 2 H2O + 4 Cytochrome c3+ | cytosol | 1.9.3.1 | (NZ_AP017305_1_2814271_2815839 or NZ_AP017305_1_2985712_2987451 or NZ_AP017305_1_3173141_3174781) and (NZ_AP017305_1_2984551_2985630 or NZ_AP017305_1_3172032_3173006) and NZ_AP017305_1_2987616_2988104 | -
Plastoquinol:oxidized-plastocyanin oxidoreductase | Plastoquinol-1 + 2 Oxidized plastocyanin -> 2 H+ + 2 Reduced plastocyanin + Plastoquinone-1 | cytosol | 7.1.1.6, 1.10.9.1 | - | -
Plastoquinol:oxidized-plastocyanin oxidoreductase | 2 Oxidized plastocyanin + Plastoquinol-9 -> 2 H+ + 2 Reduced plastocyanin + Plastoquinone A | cytosol | 7.1.1.6, 1.10.9.1 | - | -
plastoquinol-plastocyanin reductase | 2 H+ [cytosol] + 2 Oxidized-Plastocyanins [cytosol] + (all-E)-2,3-dimethyl-5-(3,7,11,15,19,23,27,31,35-nonamethyl-2,6,10,14,18,22,26,30,34-hexatricontanonaenyl)-1,4-benzenediol [cytosol] -> 4 H+ [extracellular space] + (all-E)-2,3-dimethyl-5-(3,7,11,15,19,23,27,31,35-nonamethyl-2,6,10,14,18,22,26,30,34-hexatricontanonaenyl)-2,5-cyclohexadiene-1-4-dione [cytosol] + 2 Plastocyanin-Reduced [cytosol] | several | 7.1.1.6, 1.10.9.1 | - | -
plastoquinol-plastocyanin reductase | 2 Oxidized-Plastocyanins + plastoquinol A -> 4 H+ + Plastoquinone A + 2 Plastocyanin-Reduced | cytosol | 7.1.1.6, 1.10.9.1 | - | -
fumarate reductase | Fumarate + Menaquinol 8 -> Succinate + Menaquinone 8 | cytosol | 1.3.5.1 | - | -
fumarate reductase complex (i.e. FRD, involved in anaerobic respiration, repressed in aerobic respiration) | Succinate + Ubiquinone-8 -> Fumarate + Ubiquinol-8 | cytosol | 1.3.5.1 | NZ_AP017305_1_199129_200775 | -
fumarate reductase | Fumarate + 2-Demethylmenaquinol 8 -> Succinate + 2-Demethylmenaquinone 8 | cytosol | 1.3.5.1 | - | -
Succinic dehydrogenase | Succinate + Ubiquinone-6 -> Fumarate + Ubiquinol-6 | cytosol | 1.3.5.1 | NZ_AP017305_1_199129_200775 | -
succinate dehydrogenase (menaquinol 7:0 proton) | Fumarate [cytosol] + mql7 [extracellular space] <-> Succinate [cytosol] + Menaquinone 7 [extracellular space] | several | 1.3.5.1 | - | -
succinate dehydrogenase (methylmenaquinol 7: 0proton) | Fumarate [cytosol] + methymenaquinol 7 [extracellular space] -> Succinate [cytosol] + methylmenaquinone 7 [extracellular space] | several | 1.3.5.1 | - | -

Genes: NZ_AP017305_1_2814271_2815839, NZ_AP017305_1_2985712_2987451, NZ_AP017305_1_3173141_3174781, NZ_AP017305_1_2984551_2985630, NZ_AP017305_1_3172032_3173006, NZ_AP017305_1_2987616_2988104, NZ_AP017305_1_199129_200775